A KEGG organism pathway
Organism: Methanonatronarchaeum sp. AMET6-2 (Prokaryotes > Archaea > Methanobacteriota > Methanonatronarchaeum) (part 2 of 3)
The steps and any description are KEGG's general ones. This genome's genes are matched to them by orthology.

## Reaction sequence 26
(9) L-Histidinol <=> L-Histidinal. L-Histidinol + NAD+ <=> L-Histidinal + NADH + H+ (R03012, EC 1.1.1.23). Catalysed by histidinol dehydrogenase: hisD (MU439_00445).
(10) L-Histidinal <=> L-Histidine. L-Histidinal + H2O + NAD+ <=> L-Histidine + NADH + H+ (R01163, EC 1.1.1.23). Catalysed by histidinol dehydrogenase: hisD.

## Reaction sequence 27 (genes listed for only part of it)
(1) alpha-D-Glucose <=> alpha-D-Glucose 6-phosphate. Reaction R01786 or R02189 or R09085. No gene is listed for this step.
(2) alpha-D-Glucose 6-phosphate <=> D-Fructose 6-phosphate (R13199, EC 5.3.1.9). Catalysed by glucose/mannose-6-phosphate isomerase: MU439_04035.
(3) D-Fructose 6-phosphate <=> D-Fructose 1,6-bisphosphate. Reaction R00756 or R05805. No gene is listed for this step.
(4) D-Fructose 1,6-bisphosphate <=> Glycerone phosphate + D-Glyceraldehyde 3-phosphate (R01068, EC 4.1.2.13). Catalysed by fructose 1,6-bisphosphate aldolase/phosphatase: MU439_01050; fructose-bisphosphate aldolase / 2-amino-3,7-dideoxy-D-threo-hept-6-ulosonate synthase: MU439_07195.
(5) Glycerone phosphate <=> D-Glyceraldehyde 3-phosphate. Reaction R01015 (tpiA), as in step 1 of reaction sequence 3.
(6) D-Glyceraldehyde 3-phosphate <=> 3-Phospho-D-glyceroyl phosphate. Reaction R01061 (MU439_03870), as in step 2 of reaction sequence 3. Alternatively: Reaction R01063 (MU439_03870), as in step 2 of reaction sequence 3.
(7) 3-Phospho-D-glyceroyl phosphate <=> 3-Phospho-D-glycerate. Reaction R01512 (pgk), as in step 3 of reaction sequence 3.
(8) 3-Phospho-D-glycerate <=> 2-Phospho-D-glycerate. Reaction R01518 (MU439_04570), as in step 4 of reaction sequence 3.
(9) 2-Phospho-D-glycerate <=> Phosphoenolpyruvate. Reaction R00658 (MU439_02975), as in step 5 of reaction sequence 3.
(10) Phosphoenolpyruvate <=> Pyruvate. Reaction R00200 (pyk), as in step 6 of reaction sequence 3.

## Reaction sequence 28 (genes listed for only part of it)
(1) 5-Phospho-alpha-D-ribose 1-diphosphate + L-Glutamine <=> 5-Phosphoribosylamine. 5-Phosphoribosylamine + Diphosphate + L-Glutamate <=> L-Glutamine + 5-Phospho-alpha-D-ribose 1-diphosphate + H2O (R01072, EC 2.4.2.14). Catalysed by amidophosphoribosyltransferase: MU439_01235, purF (MU439_03670).
(2) 5-Phosphoribosylamine <=> 5'-Phosphoribosylglycinamide. ATP + 5-Phosphoribosylamine + Glycine <=> ADP + Orthophosphate + 5'-Phosphoribosylglycinamide (R04144, EC 6.3.4.13). Catalysed by phosphoribosylamine---glycine ligase: MU439_00665.
(3) 5'-Phosphoribosylglycinamide <=> 5'-Phosphoribosyl-N-formylglycinamide. Reaction R04325 or R06974. No gene is listed for this step.
(4) 5'-Phosphoribosyl-N-formylglycinamide <=> 2-(Formamido)-N1-(5'-phosphoribosyl)acetamidine. ATP + 5'-Phosphoribosyl-N-formylglycinamide + L-Glutamine + H2O <=> ADP + Orthophosphate + 2-(Formamido)-N1-(5'-phosphoribosyl)acetamidine + L-Glutamate (R04463, EC 6.3.5.3). Catalysed by phosphoribosylformylglycinamidine synthase subunit PurS: purS (MU439_00735); phosphoribosylformylglycinamidine synthase subunit PurQ / glutaminase: purQ (MU439_00740); phosphoribosylformylglycinamidine synthase subunit PurL: purL (MU439_02110).
(5) 2-(Formamido)-N1-(5'-phosphoribosyl)acetamidine <=> Aminoimidazole ribotide. ATP + 2-(Formamido)-N1-(5'-phosphoribosyl)acetamidine <=> ADP + Orthophosphate + Aminoimidazole ribotide (R04208, EC 6.3.3.1). Catalysed by phosphoribosylformylglycinamidine cyclo-ligase: purM (MU439_06350).
(6) Aminoimidazole ribotide <=> 5-Carboxyamino-1-(5-phospho-D-ribosyl)imidazole. Reaction R07404. No gene is listed for this step.
(7) 5-Carboxyamino-1-(5-phospho-D-ribosyl)imidazole <=> 1-(5-Phospho-D-ribosyl)-5-amino-4-imidazolecarboxylate (R07405, EC 5.4.99.18). Catalysed by 5-(carboxyamino)imidazole ribonucleotide mutase: purE (MU439_03965).
(8) 1-(5-Phospho-D-ribosyl)-5-amino-4-imidazolecarboxylate <=> 1-(5'-Phosphoribosyl)-5-amino-4-(N-succinocarboxamide)-imidazole. ATP + 1-(5-Phospho-D-ribosyl)-5-amino-4-imidazolecarboxylate + L-Aspartate <=> ADP + Orthophosphate + 1-(5'-Phosphoribosyl)-5-amino-4-(N-succinocarboxamide)-imidazole (R04591, EC 6.3.2.6). Catalysed by phosphoribosylaminoimidazole-succinocarboxamide synthase: purC (MU439_05710).
(9) 1-(5'-Phosphoribosyl)-5-amino-4-(N-succinocarboxamide)-imidazole <=> 1-(5'-Phosphoribosyl)-5-amino-4-imidazolecarboxamide. 1-(5'-Phosphoribosyl)-5-amino-4-(N-succinocarboxamide)-imidazole <=> Fumarate + 1-(5'-Phosphoribosyl)-5-amino-4-imidazolecarboxamide (R04559, EC 4.3.2.2). Catalysed by adenylosuccinate lyase: purB.
(10) 1-(5'-Phosphoribosyl)-5-amino-4-imidazolecarboxamide <=> 1-(5'-Phosphoribosyl)-5-formamido-4-imidazolecarboxamide. Formate + ATP + 1-(5'-Phosphoribosyl)-5-amino-4-imidazolecarboxamide <=> ADP + Orthophosphate + 1-(5'-Phosphoribosyl)-5-formamido-4-imidazolecarboxamide (R06975, EC 6.3.4.23). Catalysed by 5-formaminoimidazole-4-carboxamide-1-(beta)-D-ribofuranosyl 5'-monophosphate synthetase: MU439_05700, MU439_05705.
(11) 1-(5'-Phosphoribosyl)-5-formamido-4-imidazolecarboxamide <=> IMP. Reaction R01127. No gene is listed for this step.

## Reaction sequence 29 (genes listed for only part of it)
(1) L-Aspartate <=> 4-Phospho-L-aspartate. Reaction R00480 (MU439_01270), as in step 1 of reaction sequence 2.
(2) 4-Phospho-L-aspartate <=> L-Aspartate 4-semialdehyde. Reaction R02291 (asd), as in step 2 of reaction sequence 2.
(3) L-Aspartate 4-semialdehyde <=> L-Homoserine. Reaction R01773 (MU439_01460), as in step 3 of reaction sequence 8. Alternatively: Reaction R01775 (MU439_01460), as in step 3 of reaction sequence 8.
(4) L-Homoserine <=> O-Succinyl-L-homoserine. Succinyl-CoA + L-Homoserine <=> CoA + O-Succinyl-L-homoserine (R01777, EC 2.3.1.46). Catalysed by homoserine O-acetyltransferase/O-succinyltransferase: MU439_03955.
(5) O-Succinyl-L-homoserine <=> L-Cystathionine. Reaction R03260. No gene is listed for this step.
(6) From the product of step 3: L-Homoserine <=> O-Phospho-L-homoserine. Reaction R01771 (MU439_01450, thrH), as in step 4 of reaction sequence 8.
(7) O-Phospho-L-homoserine <=> L-Cystathionine. Reaction R13363. No gene is listed for this step.
(8) L-Cystathionine <=> L-Homocysteine. Reaction R01286. No gene is listed for this step.
(9) L-Homocysteine <=> L-Methionine. 5-Methyltetrahydropteroyltri-L-glutamate + L-Homocysteine <=> Tetrahydropteroyltri-L-glutamate + L-Methionine (R04405, EC 2.1.1.14). Catalysed by 5-methyltetrahydropteroyltriglutamate--homocysteine methyltransferase: MU439_03325, MU439_03330.

## Reaction sequence 30 (genes listed for only part of it)
(1) L-Glutamate <=> L-Glutamyl-tRNA(Glu). tRNA(Glu) + L-Glutamate + ATP <=> L-Glutamyl-tRNA(Glu) + Diphosphate + AMP (R05578, EC 6.1.1.17). Catalysed by glutamyl-tRNA synthetase: MU439_03010.
(2) L-Glutamyl-tRNA(Glu) <=> (S)-4-Amino-5-oxopentanoate. L-Glutamyl-tRNA(Glu) + NADPH + H+ <=> (S)-4-Amino-5-oxopentanoate + tRNA(Glu) + NADP+ (R04109, EC 1.2.1.70). Catalysed by glutamyl-tRNA reductase: hemA (MU439_05265).
(3) (S)-4-Amino-5-oxopentanoate <=> 5-Aminolevulinate. 5-Aminolevulinate <=> (S)-4-Amino-5-oxopentanoate (R02272, EC 5.4.3.8). Catalysed by glutamate-1-semialdehyde 2,1-aminomutase: hemL (MU439_01375).
(4) 5-Aminolevulinate <=> Porphobilinogen. 2 5-Aminolevulinate <=> Porphobilinogen + 2 H2O (R00036, EC 4.2.1.24). Catalysed by porphobilinogen synthase: hemB (MU439_06000).
(5) Porphobilinogen <=> Hydroxymethylbilane. 4 Porphobilinogen + H2O <=> Hydroxymethylbilane + 4 Ammonia (R00084, EC 2.5.1.61). Catalysed by hydroxymethylbilane synthase: hemC (MU439_01370).
(6) Hydroxymethylbilane <=> Uroporphyrinogen III. Hydroxymethylbilane <=> Uroporphyrinogen III + H2O (R03165, EC 4.2.1.75). Catalysed by uroporphyrinogen-III synthase: MU439_05260.
(7) Uroporphyrinogen III <=> Coproporphyrinogen III. Reaction R03197. No gene is listed for this step.
(8) Coproporphyrinogen III <=> Protoporphyrinogen IX. Reaction R03220 or R06895. No gene is listed for this step.
(9) Protoporphyrinogen IX <=> Protoporphyrin. Protoporphyrinogen IX + 3 Quinone <=> Protoporphyrin + 3 Hydroquinone (R09489, EC 1.3.5.3). Catalysed by menaquinone-dependent protoporphyrinogen oxidase: MU439_04430.
(10) Protoporphyrin <=> Heme. Reaction R00310. No gene is listed for this step.

## Reaction sequence 31 (genes listed for only part of it)
(1) Cob(II)yrinate a,c diamide <=> Adenosyl cobyrinate a,c diamide. 2 ATP + 2 Cob(II)yrinate a,c diamide + [Reduced NADPH---hemoprotein reductase] <=> 2 Triphosphate + 2 Adenosyl cobyrinate a,c diamide + [Oxidized NADPH---hemoprotein reductase] (R12184, EC 2.5.1.17). Catalysed by cob(I)alamin adenosyltransferase: MU439_00670.
(2) Adenosyl cobyrinate a,c diamide <=> Adenosyl cobyrinate hexaamide. Adenosyl cobyrinate a,c diamide + 4 L-Glutamine + 4 ATP + 4 H2O <=> Adenosyl cobyrinate hexaamide + 4 L-Glutamate + 4 Orthophosphate + 4 ADP (R05225, EC 6.3.5.10). Catalysed by adenosylcobyric acid synthase: MU439_00365.
(3) Adenosyl cobyrinate hexaamide <=> Adenosyl cobinamide. ATP + Adenosyl cobyrinate hexaamide + (R)-1-Aminopropan-2-ol <=> ADP + Orthophosphate + Adenosyl cobinamide (R07302, EC 6.3.1.10). Catalysed by adenosylcobinamide-phosphate synthase: MU439_06125.
(4) Adenosyl cobinamide <=> Adenosyl cobinamide phosphate. Reaction R05221 or R06558. No gene is listed for this step.
- Alternative to steps 3-4: Adenosyl cobyrinate hexaamide <=> Adenosyl cobinamide phosphate. Adenosyl cobyrinate hexaamide + D-1-Aminopropan-2-ol O-phosphate + ATP <=> Adenosyl cobinamide phosphate + ADP + Orthophosphate (R06529, EC 6.3.1.10). Catalysed by adenosylcobinamide-phosphate synthase: MU439_06125.
(5) Adenosyl cobinamide phosphate <=> Adenosine-GDP-cobinamide. Adenosyl cobinamide phosphate + GTP <=> Adenosine-GDP-cobinamide + Diphosphate (R05222, EC 2.7.7.62). Catalysed by adenosylcobinamide-phosphate guanylyltransferase: MU439_00655.
(6) New starting compound: Dimethylbenzimidazole <=> N1-(5-Phospho-alpha-D-ribosyl)-5,6-dimethylbenzimidazole. Nicotinate D-ribonucleotide + Dimethylbenzimidazole <=> Nicotinate + N1-(5-Phospho-alpha-D-ribosyl)-5,6-dimethylbenzimidazole + H+ (R04148, EC 2.4.2.21). Catalysed by nicotinate-nucleotide--dimethylbenzimidazole phosphoribosyltransferase: cobT (MU439_06335).
(7) N1-(5-Phospho-alpha-D-ribosyl)-5,6-dimethylbenzimidazole <=> alpha-Ribazole. Reaction R04594. No gene is listed for this step.
(8) Adenosine-GDP-cobinamide + alpha-Ribazole <=> Cobamide coenzyme. Cobamide coenzyme + GMP <=> Adenosine-GDP-cobinamide + alpha-Ribazole (R05223, EC 2.7.8.26). Catalysed by adenosylcobinamide-GDP ribazoletransferase: cobS (MU439_00650).

## Reaction sequence 32 (genes listed for only part of it)
(1) CO2 <=> Formylmethanofuran. Reaction R03015. No gene is listed for this step.
(2) Formylmethanofuran <=> 5-Formyl-5,6,7,8-tetrahydromethanopterin. Formylmethanofuran + 5,6,7,8-Tetrahydromethanopterin <=> Methanofuran + 5-Formyl-5,6,7,8-tetrahydromethanopterin (R03390, EC 2.3.1.101). Catalysed by formylmethanofuran--tetrahydromethanopterin N-formyltransferase: MU439_06340.
(3) 5-Formyl-5,6,7,8-tetrahydromethanopterin <=> 5,10-Methenyltetrahydromethanopterin. 5,10-Methenyltetrahydromethanopterin + H2O <=> 5-Formyl-5,6,7,8-tetrahydromethanopterin + H+ (R03464, EC 3.5.4.27). Catalysed by methenyltetrahydromethanopterin cyclohydrolase: mch (MU439_06355).
(4) 5,10-Methenyltetrahydromethanopterin <=> 5,10-Methylenetetrahydromethanopterin. 5,10-Methylenetetrahydromethanopterin + Coenzyme F420 + H+ <=> 5,10-Methenyltetrahydromethanopterin + Reduced coenzyme F420 (R04456, EC 1.5.98.1). Catalysed by methylenetetrahydromethanopterin dehydrogenase: MU439_04045.
(5) 5,10-Methylenetetrahydromethanopterin <=> 5-Methyl-5,6,7,8-tetrahydromethanopterin. 5,10-Methylenetetrahydromethanopterin + Reduced coenzyme F420 <=> 5-Methyl-5,6,7,8-tetrahydromethanopterin + Coenzyme F420 (R04464, EC 1.5.98.2). Catalysed by 5,10-methylenetetrahydromethanopterin reductase: MU439_00980.
(6) 5-Methyl-5,6,7,8-tetrahydromethanopterin + Coenzyme M => 2-(Methylthio)ethanesulfonate. Reaction R04347. No gene is listed for this step.
(7) 2-(Methylthio)ethanesulfonate + Coenzyme B <=> Methane + Coenzyme M 7-mercaptoheptanoylthreonine-phosphate heterodisulfide. Coenzyme B + 2-(Methylthio)ethanesulfonate <=> Coenzyme M 7-mercaptoheptanoylthreonine-phosphate heterodisulfide + Methane (R04541, EC 2.8.4.1). Catalysed by methyl-coenzyme M reductase alpha subunit: mcrA (MU439_05980); methyl-coenzyme M reductase beta subunit: mcrB (MU439_05995); methyl-coenzyme M reductase gamma subunit: mcrG (MU439_05985).
(8) Coenzyme M 7-mercaptoheptanoylthreonine-phosphate heterodisulfide <=> Coenzyme B + Coenzyme M. Coenzyme M 7-mercaptoheptanoylthreonine-phosphate heterodisulfide + Dihydromethanophenazine <=> Coenzyme B + Coenzyme M + Methanophenazine (R04540, EC 1.8.98.1). Catalysed by heterodisulfide reductase subunit E: MU439_00500.

## Reaction sequence 33 (genes listed for only part of it)
(1) 3-Methyl-2-oxobutanoic acid <=> 2-Dehydropantoate. Reaction R01226. No gene is listed for this step.
(2) 2-Dehydropantoate <=> (R)-Pantoate. Reaction R02472. No gene is listed for this step.
(3) (R)-Pantoate <=> (R)-4-Phosphopantoate. ATP + (R)-Pantoate <=> ADP + (R)-4-Phosphopantoate (R09378, EC 2.7.1.169). Catalysed by pantoate kinase: MU439_03415.
(4) (R)-4-Phosphopantoate <=> D-4'-Phosphopantothenate. ATP + (R)-4-Phosphopantoate + beta-Alanine <=> AMP + Diphosphate + D-4'-Phosphopantothenate (R09379, EC 6.3.2.36). Catalysed by 4-phosphopantoate---beta-alanine ligase: MU439_00440.
(5) D-4'-Phosphopantothenate <=> (R)-4'-Phosphopantothenoyl-L-cysteine. CTP + D-4'-Phosphopantothenate + L-Cysteine <=> CMP + Diphosphate + (R)-4'-Phosphopantothenoyl-L-cysteine (R04231, EC 6.3.2.5). Catalysed by phosphopantothenoylcysteine decarboxylase / phosphopantothenate---cysteine ligase: coaBC (MU439_04820).
(6) (R)-4'-Phosphopantothenoyl-L-cysteine <=> Pantetheine 4'-phosphate. (R)-4'-Phosphopantothenoyl-L-cysteine <=> Pantetheine 4'-phosphate + CO2 (R03269, EC 4.1.1.36). Catalysed by phosphopantothenoylcysteine decarboxylase / phosphopantothenate---cysteine ligase: coaBC.
(7) Pantetheine 4'-phosphate <=> Dephospho-CoA. ATP + Pantetheine 4'-phosphate <=> Diphosphate + Dephospho-CoA (R03035, EC 2.7.7.3). Catalysed by pantetheine-phosphate adenylyltransferase: MU439_02120.
(8) Dephospho-CoA <=> CoA. GTP + Dephospho-CoA <=> GDP + CoA (R12608, EC 2.7.1.237). Catalysed by GTP-dependent dephospho-CoA kinase: MU439_04510.

## Reaction sequence 34 (genes listed for only part of it)
(1) Uroporphyrinogen III <=> Precorrin 2. Reaction R03194 (cobA), as in step 1 of reaction sequence 25.
(2) Precorrin 2 <=> Precorrin 3A. S-Adenosyl-L-methionine + Precorrin 2 <=> S-Adenosyl-L-homocysteine + Precorrin 3A + H+ (R03948, EC 2.1.1.130). Catalysed by precorrin-2/cobalt-factor-2 C20-methyltransferase: MU439_00125.
(3) Precorrin 3A <=> Precorrin 3B. Reaction R05217. No gene is listed for this step.
(4) Precorrin 3B <=> Precorrin 4. S-Adenosyl-L-methionine + Precorrin 3B <=> S-Adenosyl-L-homocysteine + Precorrin 4 (R05180, EC 2.1.1.131). Catalysed by precorrin-3B C17-methyltransferase / cobalt-factor III methyltransferase: cobJ.
(5) Precorrin 4 <=> Precorrin 5. S-Adenosyl-L-methionine + Precorrin 4 <=> S-Adenosyl-L-homocysteine + Precorrin 5 (R05181, EC 2.1.1.133). Catalysed by precorrin-4/cobalt-precorrin-4 C11-methyltransferase: cobM.
(6) Precorrin 5 <=> Precorrin 6X. Reaction R05219. No gene is listed for this step.
(7) Precorrin 6X <=> Precorrin 6Y. Reaction R05150. No gene is listed for this step.
(8) Precorrin 6Y <=> Precorrin 8X. Reaction R05149. No gene is listed for this step.
(9) Precorrin 8X <=> Hydrogenobyrinate (R05177, EC 5.4.99.61). Catalysed by precorrin-8X/cobalt-precorrin-8 methylmutase: MU439_00105.
(10) Hydrogenobyrinate <=> Hydrogenobyrinate a,c diamide. Hydrogenobyrinate + 2 L-Glutamine + 2 ATP + 2 H2O <=> Hydrogenobyrinate a,c diamide + 2 Orthophosphate + 2 L-Glutamate + 2 ADP (R05224, EC 6.3.5.9). Catalysed by cobyrinic acid a,c-diamide synthase: cobB.
(11) Hydrogenobyrinate a,c diamide <=> Cob(II)yrinate a,c diamide. Reaction R05227. No gene is listed for this step.

## Reaction sequence 35 (genes listed for only part of it)
(1) Phosphoenolpyruvate + D-Erythrose 4-phosphate <=> 2-Dehydro-3-deoxy-D-arabino-heptonate 7-phosphate. Reaction R01826. No gene is listed for this step.
(2) 2-Dehydro-3-deoxy-D-arabino-heptonate 7-phosphate <=> 3-Dehydroquinate. Reaction R03083. No gene is listed for this step.
(3) 3-Dehydroquinate <=> 3-Dehydroshikimate. 3-Dehydroquinate <=> 3-Dehydroshikimate + H2O (R03084, EC 4.2.1.10). Catalysed by 3-dehydroquinate dehydratase I: aroD (MU439_07205).
(4) 3-Dehydroshikimate <=> Shikimate. Shikimate + NADP+ <=> 3-Dehydroshikimate + NADPH + H+ (R02413, EC 1.1.1.25). Catalysed by shikimate dehydrogenase: aroE (MU439_07210).
(5) Shikimate <=> Shikimate 3-phosphate. ATP + Shikimate <=> ADP + Shikimate 3-phosphate (R02412, EC 2.7.1.71). Catalysed by shikimate kinase: MU439_07225.
(6) Shikimate 3-phosphate <=> 5-O-(1-Carboxyvinyl)-3-phosphoshikimate. Phosphoenolpyruvate + Shikimate 3-phosphate <=> Orthophosphate + 5-O-(1-Carboxyvinyl)-3-phosphoshikimate (R03460, EC 2.5.1.19). Catalysed by 3-phosphoshikimate 1-carboxyvinyltransferase: aroA (MU439_04030).
(7) 5-O-(1-Carboxyvinyl)-3-phosphoshikimate <=> Chorismate. 5-O-(1-Carboxyvinyl)-3-phosphoshikimate <=> Chorismate + Orthophosphate (R01714, EC 4.2.3.5). Catalysed by chorismate synthase: aroC (MU439_02105).

## Reaction sequence 36 (genes listed for only part of it)
(1) GTP <=> 2,5-Diamino-6-(5-phospho-D-ribosylamino)pyrimidin-4(3H)-one. Reaction R00425. No gene is listed for this step.
(2) 2,5-Diamino-6-(5-phospho-D-ribosylamino)pyrimidin-4(3H)-one => 2,5-Diamino-6-(5-phospho-D-ribitylamino)pyrimidin-4(3H)-one. 2,5-Diamino-6-(5-phospho-D-ribosylamino)pyrimidin-4(3H)-one + NADH + H+ <=> 2,5-Diamino-6-(5-phospho-D-ribitylamino)pyrimidin-4(3H)-one + NAD+ (R09375, EC 1.1.1.302). Catalysed by 2,5-diamino-6-(ribosylamino)-4(3H)-pyrimidinone 5'-phosphate reductase: MU439_00250, MU439_04645. Alternatively: 2,5-Diamino-6-(5-phospho-D-ribosylamino)pyrimidin-4(3H)-one + NADPH + H+ <=> 2,5-Diamino-6-(5-phospho-D-ribitylamino)pyrimidin-4(3H)-one + NADP+ (R09376, EC 1.1.1.302). Catalysed by 2,5-diamino-6-(ribosylamino)-4(3H)-pyrimidinone 5'-phosphate reductase: MU439_00250, MU439_04645.
(3) 2,5-Diamino-6-(5-phospho-D-ribitylamino)pyrimidin-4(3H)-one <=> 5-Amino-6-(5'-phospho-D-ribitylamino)uracil. Reaction R09377. No gene is listed for this step.
(4) 5-Amino-6-(5'-phospho-D-ribitylamino)uracil <=> 5-Amino-6-(1-D-ribitylamino)uracil. Reaction R07280. No gene is listed for this step.
(5) New starting compound: D-Ribulose 5-phosphate <=> L-3,4-Dihydroxybutan-2-one 4-phosphate. D-Ribulose 5-phosphate <=> L-3,4-Dihydroxybutan-2-one 4-phosphate + Formate (R07281, EC 4.1.99.12). Catalysed by 3,4-dihydroxy 2-butanone 4-phosphate synthase: ribB (MU439_00685).
(6) 5-Amino-6-(1-D-ribitylamino)uracil + L-3,4-Dihydroxybutan-2-one 4-phosphate <=> 6,7-Dimethyl-8-(D-ribityl)lumazine. 5-Amino-6-(1-D-ribitylamino)uracil + L-3,4-Dihydroxybutan-2-one 4-phosphate <=> 6,7-Dimethyl-8-(D-ribityl)lumazine + 2 H2O + Orthophosphate (R04457, EC 2.5.1.78). Catalysed by 6,7-dimethyl-8-ribityllumazine synthase: ribH (MU439_02725).
(7) 6,7-Dimethyl-8-(D-ribityl)lumazine <=> Riboflavin. 2 6,7-Dimethyl-8-(D-ribityl)lumazine <=> Riboflavin + 5-Amino-6-(1-D-ribitylamino)uracil (R00066, EC 2.5.1.9). Catalysed by riboflavin synthase: ribC (MU439_02730).
(8) Riboflavin <=> FMN. Reaction R00549. No gene is listed for this step.
(9) FMN <=> FAD. ATP + FMN <=> Diphosphate + FAD (R00161, EC 2.7.7.2). Catalysed by FAD synthetase: MU439_02570.

## Reaction sequence 37 (genes listed for only part of it)
(1) ADP <=> dADP. Reaction R02017. No gene is listed for this step.
(2) dADP <=> dATP. ATP + dADP <=> ADP + dATP (R01137, EC 2.7.4.6). Catalysed by nucleoside-diphosphate kinase: ndk.
(3) New starting compound: GDP <=> dGDP. Reaction R02019. No gene is listed for this step.
(4) dGDP <=> dGTP. ATP + dGDP <=> ADP + dGTP (R01857, EC 2.7.4.6). Catalysed by nucleoside-diphosphate kinase: ndk.
(5) New starting compound: CDP <=> dCDP. Reaction R02024. No gene is listed for this step.
(6) dCDP <=> dCTP. ATP + dCDP <=> ADP + dCTP (R02326, EC 2.7.4.6). Catalysed by nucleoside-diphosphate kinase: ndk.
(7) New starting compound: UDP <=> dUDP. Reaction R02018. No gene is listed for this step.
(8) dUDP <=> dUTP. ATP + dUDP <=> ADP + dUTP (R02331, EC 2.7.4.6). Catalysed by nucleoside-diphosphate kinase: ndk.

## Reaction sequence 38 (genes listed for only part of it)
(1) Methylamine <=> 2-(Methylthio)ethanesulfonate. Reaction R09998. No gene is listed for this step.
(2) New starting compound: Dimethylamine <=> 2-(Methylthio)ethanesulfonate. Dimethylamine + Coenzyme M <=> 2-(Methylthio)ethanesulfonate + Methylamine (R09999, EC 2.1.1.247, 2.1.1.249). Catalysed by dimethylamine corrinoid protein: MU439_00725.
(3) New starting compound: Trimethylamine <=> 2-(Methylthio)ethanesulfonate. Trimethylamine + Coenzyme M <=> 2-(Methylthio)ethanesulfonate + Dimethylamine (R09124, EC 2.1.1.247, 2.1.1.250). Catalysed by trimethylamine corrinoid protein: MU439_00285, MU439_02470, MU439_03620, MU439_05345.
(4) 2-(Methylthio)ethanesulfonate + Coenzyme B <=> Methane + Coenzyme M 7-mercaptoheptanoylthreonine-phosphate heterodisulfide. Reaction R04541 (mcrA, mcrB, mcrG), as in step 7 of reaction sequence 32.
(5) Coenzyme M 7-mercaptoheptanoylthreonine-phosphate heterodisulfide <=> Coenzyme B. Reaction R04540 (MU439_00500), as in step 8 of reaction sequence 32.

## Reaction sequence 39 (genes listed for only part of it)
(1) UDP <=> dUDP. Reaction R02018. No gene is listed for this step.
(2) dUDP <=> dUTP. Reaction R02331 (ndk), as in step 8 of reaction sequence 37.
(3) dUTP <=> dUMP. Reaction R02100. No gene is listed for this step.
(4) dUMP <=> dTMP. 5,10-Methylenetetrahydrofolate + dUMP + NADPH + H+ <=> Tetrahydrofolate + dTMP + NADP+ (R06613, EC 2.1.1.148). Catalysed by thymidylate synthase (FAD): thyX (MU439_03350).
(5) dTMP <=> dTDP. ATP + dTMP <=> ADP + dTDP (R02094, EC 2.7.4.9). Catalysed by dTMP kinase: tmk (MU439_03645).
(6) dTDP <=> dTTP. ATP + dTDP <=> ADP + dTTP (R02093, EC 2.7.4.6). Catalysed by nucleoside-diphosphate kinase: ndk.

## Reaction sequence 40
(1) Chorismate <=> Prephenate (R01715, EC 5.4.99.5). Catalysed by chorismate mutase: MU439_07220.
(2) Prephenate <=> Phenylpyruvate. Prephenate <=> Phenylpyruvate + H2O + CO2 (R01373, EC 4.2.1.51). Catalysed by prephenate dehydratase: pheA (MU439_05820).
(3) Phenylpyruvate <=> L-Phenylalanine. L-Phenylalanine + 2-Oxoglutarate <=> Phenylpyruvate + L-Glutamate (R00694, EC 2.6.1.1, 2.6.1.9). Catalysed by aspartate aminotransferase: MU439_02720, MU439_04445; histidinol-phosphate aminotransferase: MU439_06120, hisC.

## Reaction sequence 41 (genes listed for only part of it)
(1) L-Methionine <=> S-Adenosyl-L-methionine. Orthophosphate + Diphosphate + S-Adenosyl-L-methionine <=> ATP + L-Methionine + H2O (R00177, EC 2.5.1.6). Catalysed by S-adenosylmethionine synthetase: MU439_03930.
(2) S-Adenosyl-L-methionine <=> S-Adenosyl-L-homocysteine. S-Adenosyl-L-methionine + DNA cytosine <=> S-Adenosyl-L-homocysteine + 5-Methylcytosine in DNA (R04858, EC 2.1.1.37). Catalysed by DNA (cytosine-5)-methyltransferase 1: MU439_07025.
(3) S-Adenosyl-L-homocysteine <=> L-Homocysteine. S-Adenosyl-L-homocysteine + H2O <=> Adenosine + L-Homocysteine (R00192, EC 3.13.2.1). Catalysed by adenosylhomocysteinase: MU439_06270.
(4) L-Serine + L-Homocysteine <=> L-Cystathionine. Reaction R01290. No gene is listed for this step.

## Reaction sequence 42 (genes listed for only part of it)
(1) IMP <=> Xanthosine 5'-phosphate. Reaction R01130. No gene is listed for this step.
(2) Xanthosine 5'-phosphate <=> GMP. ATP + Xanthosine 5'-phosphate + Ammonia <=> AMP + Diphosphate + GMP (R01230, EC 6.3.5.2). Catalysed by GMP synthase (glutamine-hydrolysing): MU439_03085, guaA (MU439_06940). Alternatively: ATP + Xanthosine 5'-phosphate + L-Glutamine + H2O <=> AMP + Diphosphate + GMP + L-Glutamate (R01231, EC 6.3.5.2). Catalysed by GMP synthase (glutamine-hydrolysing): MU439_03085, guaA.
(3) GMP <=> GDP. Reaction R00332. No gene is listed for this step.
(4) GDP <=> GTP. ATP + GDP <=> ADP + GTP (R00330, EC 2.7.4.6). Catalysed by nucleoside-diphosphate kinase: ndk.

## Reaction sequence 43 (genes listed for only part of it)
(1) 5-(2-Hydroxyethyl)-4-methylthiazole <=> 4-Methyl-5-(2-phosphooxyethyl)thiazole. Reaction R04448. No gene is listed for this step.
(2) New starting compound: 4-Amino-5-hydroxymethyl-2-methylpyrimidine <=> 4-Amino-2-methyl-5-(phosphooxymethyl)pyrimidine. ATP + 4-Amino-5-hydroxymethyl-2-methylpyrimidine <=> ADP + 4-Amino-2-methyl-5-(phosphooxymethyl)pyrimidine (R03471, EC 2.7.1.49). Catalysed by hydroxymethylpyrimidine kinase / phosphomethylpyrimidine kinase / thiamine-phosphate diphosphorylase: thiD.
(3) 4-Amino-2-methyl-5-(phosphooxymethyl)pyrimidine <=> 4-Amino-5-hydroxymethyl-2-methylpyrimidine diphosphate. Reaction R04509 (thiD), as in step 4 of reaction sequence 13.
(4) 4-Amino-5-hydroxymethyl-2-methylpyrimidine diphosphate + 4-Methyl-5-(2-phosphooxyethyl)thiazole <=> Thiamin monophosphate. 4-Amino-5-hydroxymethyl-2-methylpyrimidine diphosphate + 4-Methyl-5-(2-phosphooxyethyl)thiazole <=> Diphosphate + Thiamin monophosphate (R03223, EC 2.5.1.3). Catalysed by hydroxymethylpyrimidine kinase / phosphomethylpyrimidine kinase / thiamine-phosphate diphosphorylase: thiD; thiamine-phosphate diphosphorylase: MU439_04840.

## Reaction sequence 44 (genes listed for only part of it)
(1) 3-Phospho-D-glycerate <=> 3-Phosphonooxypyruvate. 3-Phospho-D-glycerate + NAD+ <=> 3-Phosphonooxypyruvate + NADH + H+ (R01513, EC 1.1.1.95). Catalysed by D-3-phosphoglycerate dehydrogenase / 2-oxoglutarate reductase: serA (MU439_04975).
(2) 3-Phosphonooxypyruvate <=> O-Phospho-L-serine. Reaction R04173. No gene is listed for this step.
(3) O-Phospho-L-serine <=> L-Serine. O-Phospho-L-serine + H2O <=> L-Serine + Orthophosphate (R00582, EC 3.1.3.3). Catalysed by phosphoserine phosphatase: serB (MU439_03400); phosphoserine / homoserine phosphotransferase: thrH.

## Reaction sequence 45 (genes listed for only part of it)
(1) Oxaloacetate + Acetyl-CoA <=> Citrate. Citrate + CoA <=> Acetyl-CoA + H2O + Oxaloacetate (R00351, EC 2.3.3.3). Catalysed by citrate (Re)-synthase: MU439_04765.
(2) Citrate <=> Isocitrate. Reaction R01325 then R01900 or R01324. No gene is listed for this step.
(3) Isocitrate <=> 2-Oxoglutarate. Isocitrate + NAD+ <=> 2-Oxoglutarate + CO2 + NADH + H+ (R00709, EC 1.1.1.41). Catalysed by isocitrate dehydrogenase (NAD+): MU439_04780.

## Reaction sequence 46 (genes listed for only part of it)
(1) Phosphatidate <=> CDP-diacylglycerol. Reaction R01799. No gene is listed for this step.
(2) CDP-diacylglycerol <=> Phosphatidylserine. CDP-diacylglycerol + L-Serine <=> CMP + Phosphatidylserine (R01800, EC 2.7.8.8). Catalysed by CDP-diacylglycerol---serine O-phosphatidyltransferase: pssA (MU439_02040).
(3) Phosphatidylserine <=> Phosphatidylethanolamine. Phosphatidylserine <=> Phosphatidylethanolamine + CO2 (R02055, EC 4.1.1.65). Catalysed by phosphatidylserine decarboxylase: MU439_02035.

## Reaction sequence 47 (genes listed for only part of it)
(1) UDP-glucose <=> UDP-glucuronate. UDP-glucose + H2O + 2 NAD+ <=> UDP-glucuronate + 2 NADH + 2 H+ (R00286, EC 1.1.1.22). Catalysed by UDPglucose 6-dehydrogenase: MU439_06375.
(2) UDP-glucuronate <=> UDP-D-xylose. UDP-glucuronate <=> UDP-D-xylose + CO2 (R01384, EC 4.1.1.35). Catalysed by UDP-glucuronate decarboxylase: MU439_01255.
(3) UDP-D-xylose <=> UDP-L-arabinose. Reaction R01473. No gene is listed for this step.

## Further reactions
- Acetyl-[acyl-carrier protein] + Malonyl-[acyl-carrier protein] <=> Acetoacetyl-[acp]. Acetyl-[acyl-carrier protein] + Malonyl-[acyl-carrier protein] <=> Acetoacetyl-[acp] + CO2 + Acyl-carrier protein (R04355, EC 2.3.1.41). Catalysed by 3-oxoacyl-[acyl-carrier-protein] synthase I: MU439_02945.
- But-2-enoyl-[acyl-carrier protein] <=> Butyryl-[acp]. Butyryl-[acp] + NAD+ <=> But-2-enoyl-[acyl-carrier protein] + NADH + H+ (R04429, EC 1.3.1.9). Catalysed by enoyl-[acyl-carrier protein] reductase II: MU439_00380.
- Butyryl-[acp] + Malonyl-[acyl-carrier protein] <=> 3-Oxohexanoyl-[acp]. Butyryl-[acp] + Malonyl-[acyl-carrier protein] <=> 3-Oxohexanoyl-[acp] + CO2 + Acyl-carrier protein (R04952, EC 2.3.1.41). Catalysed by 3-oxoacyl-[acyl-carrier-protein] synthase I: MU439_02945.
- trans-Hex-2-enoyl-[acp] <=> Hexanoyl-[acp]. Hexanoyl-[acp] + NAD+ <=> trans-Hex-2-enoyl-[acp] + NADH + H+ (R04955, EC 1.3.1.9). Catalysed by enoyl-[acyl-carrier protein] reductase II: MU439_00380.
- Hexanoyl-[acp] + Malonyl-[acyl-carrier protein] <=> 3-Oxooctanoyl-[acp]. Hexanoyl-[acp] + Malonyl-[acyl-carrier protein] <=> 3-Oxooctanoyl-[acp] + CO2 + Acyl-carrier protein (R04957, EC 2.3.1.41). Catalysed by 3-oxoacyl-[acyl-carrier-protein] synthase I: MU439_02945.
- trans-Oct-2-enoyl-[acp] <=> Octanoyl-[acp]. Octanoyl-[acp] + NAD+ <=> trans-Oct-2-enoyl-[acp] + NADH + H+ (R04958, EC 1.3.1.9). Catalysed by enoyl-[acyl-carrier protein] reductase II: MU439_00380.
- Octanoyl-[acp] + Malonyl-[acyl-carrier protein] <=> 3-Oxodecanoyl-[acp]. Octanoyl-[acp] + Malonyl-[acyl-carrier protein] <=> 3-Oxodecanoyl-[acp] + CO2 + Acyl-carrier protein (R04960, EC 2.3.1.41). Catalysed by 3-oxoacyl-[acyl-carrier-protein] synthase I: MU439_02945.
- trans-Dec-2-enoyl-[acp] <=> Decanoyl-[acp]. Decanoyl-[acp] + NAD+ <=> trans-Dec-2-enoyl-[acp] + NADH + H+ (R04961, EC 1.3.1.9). Catalysed by enoyl-[acyl-carrier protein] reductase II: MU439_00380.
- Decanoyl-[acp] + Malonyl-[acyl-carrier protein] <=> 3-Oxododecanoyl-[acp]. Decanoyl-[acp] + Malonyl-[acyl-carrier protein] <=> 3-Oxododecanoyl-[acp] + CO2 + Acyl-carrier protein (R04963, EC 2.3.1.41). Catalysed by 3-oxoacyl-[acyl-carrier-protein] synthase I: MU439_02945.
- trans-Dodec-2-enoyl-[acp] <=> Dodecanoyl-[acyl-carrier protein]. Dodecanoyl-[acyl-carrier protein] + NAD+ <=> trans-Dodec-2-enoyl-[acp] + NADH + H+ (R04724, EC 1.3.1.9). Catalysed by enoyl-[acyl-carrier protein] reductase II: MU439_00380.
- Dodecanoyl-[acyl-carrier protein] + Malonyl-[acyl-carrier protein] <=> 3-Oxotetradecanoyl-[acp]. Dodecanoyl-[acyl-carrier protein] + Malonyl-[acyl-carrier protein] <=> 3-Oxotetradecanoyl-[acp] + CO2 + Acyl-carrier protein (R04726, EC 2.3.1.41). Catalysed by 3-oxoacyl-[acyl-carrier-protein] synthase I: MU439_02945.
- trans-Tetradec-2-enoyl-[acp] <=> Tetradecanoyl-[acp]. Tetradecanoyl-[acp] + NAD+ <=> trans-Tetradec-2-enoyl-[acp] + NADH + H+ (R04966, EC 1.3.1.9). Catalysed by enoyl-[acyl-carrier protein] reductase II: MU439_00380.
- Tetradecanoyl-[acp] + Malonyl-[acyl-carrier protein] <=> 3-Oxohexadecanoyl-[acp]. Tetradecanoyl-[acp] + Malonyl-[acyl-carrier protein] <=> 3-Oxohexadecanoyl-[acp] + CO2 + Acyl-carrier protein (R04968, EC 2.3.1.41). Catalysed by 3-oxoacyl-[acyl-carrier-protein] synthase I: MU439_02945.
- trans-Hexadec-2-enoyl-[acp] <=> Hexadecanoyl-[acp]. Hexadecanoyl-[acp] + NAD+ <=> trans-Hexadec-2-enoyl-[acp] + NADH + H+ (R04969, EC 1.3.1.9). Catalysed by enoyl-[acyl-carrier protein] reductase II: MU439_00380.
- 3-Oxohexanoyl-CoA <=> Butanoyl-CoA + Acetyl-CoA. Acetyl-CoA + Butanoyl-CoA <=> CoA + 3-Oxohexanoyl-CoA (R01177, EC 2.3.1.9). Catalysed by acetyl-CoA C-acetyltransferase: MU439_00395, MU439_05365.
- Fumarate <=> (S)-Malate. (S)-Malate <=> Fumarate + H2O (R01082, EC 4.2.1.2). Catalysed by fumarate hydratase subunit alpha: MU439_01285; fumarate hydratase subunit beta: MU439_01290.
- Acetyl-CoA <=> Pyruvate. 2 Reduced ferredoxin + Acetyl-CoA + CO2 + 2 H+ <=> 2 Oxidized ferredoxin + Pyruvate + CoA (R01196, EC 1.2.7.1, 1.2.7.11). Catalysed by pyruvate ferredoxin oxidoreductase alpha subunit: porA (MU439_05230); pyruvate ferredoxin oxidoreductase beta subunit: MU439_05225; pyruvate ferredoxin oxidoreductase delta subunit: MU439_05235; pyruvate ferredoxin oxidoreductase gamma subunit: MU439_05240; 2-oxoglutarate/2-oxoacid ferredoxin oxidoreductase subunit alpha: MU439_03850; 2-oxoglutarate/2-oxoacid ferredoxin oxidoreductase subunit beta: MU439_03855.
- Pyruvate <=> Phosphoenolpyruvate. ATP + Pyruvate + H2O <=> AMP + Phosphoenolpyruvate + Orthophosphate (R00199, EC 2.7.9.2). Catalysed by pyruvate, water dikinase: ppsA (MU439_00770).
- Succinyl-CoA <=> 2-Oxoglutarate. 2 Reduced ferredoxin + Succinyl-CoA + CO2 + 2 H+ <=> 2 Oxidized ferredoxin + 2-Oxoglutarate + CoA (R01197, EC 1.2.7.11, 1.2.7.3). Catalysed by 2-oxoglutarate/2-oxoacid ferredoxin oxidoreductase subunit alpha: MU439_03850; 2-oxoglutarate/2-oxoacid ferredoxin oxidoreductase subunit beta: MU439_03855.
- 2-Oxoglutarate <=> L-Glutamate. L-Glutamate + NADP+ + H2O <=> 2-Oxoglutarate + Ammonia + NADPH + H+ (R00248, EC 1.4.1.3). Catalysed by glutamate dehydrogenase (NAD(P)+): MU439_01670.
- CO2 + D-Ribulose 1,5-bisphosphate <=> 3-Phospho-D-glycerate. D-Ribulose 1,5-bisphosphate + CO2 + H2O <=> 2 3-Phospho-D-glycerate (R00024, EC 4.1.1.39). Catalysed by ribulose-bisphosphate carboxylase large chain: MU439_03680.
- D-Fructose 1,6-bisphosphate <=> D-Fructose 6-phosphate. D-Fructose 1,6-bisphosphate + H2O <=> D-Fructose 6-phosphate + Orthophosphate (R00762, EC 3.1.3.11). Catalysed by fructose 1,6-bisphosphate aldolase/phosphatase: MU439_01050.
- 7,8-Dihydroneopterin <=> 6-(Hydroxymethyl)-7,8-dihydropterin. 7,8-Dihydroneopterin <=> Glycolaldehyde + 6-(Hydroxymethyl)-7,8-dihydropterin (R03504, EC 4.1.2.25). Catalysed by dihydroneopterin aldolase: MU439_02665.
- 6-(Hydroxymethyl)-7,8-dihydropterin <=> 6-Hydroxymethyl-7,8-dihydropterin diphosphate. ATP + 6-(Hydroxymethyl)-7,8-dihydropterin <=> AMP + 6-Hydroxymethyl-7,8-dihydropterin diphosphate (R03503, EC 2.7.6.3). Catalysed by 2-amino-4-hydroxy-6-hydroxymethyldihydropteridine diphosphokinase: MU439_02275.
- 5'-Methylthioadenosine <=> S-Methyl-5-thio-D-ribose 1-phosphate. 5'-Methylthioadenosine + Orthophosphate <=> Adenine + S-Methyl-5-thio-D-ribose 1-phosphate (R01402, EC 2.4.2.28). Catalysed by 5'-methylthioadenosine phosphorylase: mtnP (MU439_06280).
- S-Methyl-5-thio-D-ribose 1-phosphate <=> S-Methyl-5-thio-D-ribulose 1-phosphate (R04420, EC 5.3.1.23). Catalysed by methylthioribose-1-phosphate isomerase: mtnA (MU439_01560).

The pathway described above: Metabolic pathways - Methanonatronarchaeum sp. AMET6-2
KEGG pathway meam01100
